One subsystem of 272831.7 (emmamglass/PATHGENN), a genome-scale metabolic model of Neisseria meningitidis FAM18: 3 reactions and 2 genes.
The model file names no subsystems; reactions are grouped by the subsystem or pathway that their identifiers have in BiGG, VMH, KEGG or MetaCyc, so a group may be only a fragment of its pathway.
Identifiers like azo:azo1883 are KEGG genes, often of other species, which seem to stand in for this genome's matching genes.

reaction | equation | compartment | EC | gene rule | PMID
Prephytoene-Diphosphate Synthase | 2 Geranylgeranyl diphosphate → PPi + H+ + Prephytoene diphosphate | cytosol | 2.5.1.32, 2.5.1.99 | azo:azo1883 or nmd:NMBG2136_1056 | -
Prephytoene-Diphosphate Synthase | Prephytoene diphosphate ⇌ 15-cis-Phytoene + PPi + H+ | cytosol | 2.5.1.32 | azo:azo1883 or nmd:NMBG2136_1056 | -
PSase | Prephytoene diphosphate ⇌ Phytoene + PPi + H+ | cytosol | 2.5.1.32 | azo:azo1883 or nmd:NMBG2136_1056 | -

Genes: azo:azo1883, nmd:NMBG2136_1056

Subsystem: Carotenoid biosynthesis